One subsystem of AGORA2 Escherichia coli KTE3, a genome-scale metabolic model of Escherichia coli KTE3, version 2.01: 38 reactions and 76 genes.

1. 6-phospho-beta-glucosidase, EC 3.2.1.86
   Water + Salicin 6-phosphate → 2-(Hydroxymethyl)phenol + D-Glucose 6-phosphate  (cytosol)
   Genes: WP_000078750.1 or WP_001350137.1 or WP_000643257.1 or WP_000012592.1 or WAU_RS13160 or WAU_RS01975 or WP_001513928.1 or WAU_RS06640
   MetaNetX MNXR68225

2. alpha-D-Glucose 6-phosphate ketol-isomerase, EC 5.3.1.9
   D-Glucose 6-phosphate ⇌ beta-D-glucose 6-phosphate  (cytosol)
   Genes: WP_000789981.1 or WAU_RS23320
   MetaNetX MNXR69084

3. beta-D-Glucose 6-phosphate ketol-isomerase, EC 5.3.1.9
   beta-D-glucose 6-phosphate ⇌ D-Fructose 6-phosphate  (cytosol)
   Genes: WAU_RS23320 or WP_000789981.1
   MetaNetX MNXR82946

4. Phosphofructokinase, EC 2.7.1.11
   ATP + D-Fructose 6-phosphate → ADP + D-Fructose 1,6-bisphosphate + proton  (cytosol)
   Genes: 1169316.3.2490_23.peg or 1169316.3.4898_22.peg
   MetaNetX MNXR102507

5. Fructose-Bisphosphate Aldolase, EC 4.1.2.13
   D-Fructose 1,6-bisphosphate ⇌ Dihydroxyacetone phosphate + Glyceraldehyde 3-phosphate  (cytosol)
   Genes: 1169316.3.2896_4.peg or 1169316.3.3716_5.peg or 1169316.3.4438_5.peg
   Rhea 14732; KEGG R01068; MetaNetX MNXR99459

6. Triose-Phosphate Isomerase, EC 5.3.1.1
   Dihydroxyacetone phosphate ⇌ Glyceraldehyde 3-phosphate  (cytosol)
   Genes: 1169316.3.4901_45.peg
   KEGG R01015; MetaNetX MNXR104918

7. Glyceraldehyde-3-Phosphate Dehydrogenase, EC 1.2.1.12, 1.2.1.59
   Glyceraldehyde 3-phosphate + Nicotinamide adenine dinucleotide + hydrogenphosphate ⇌ 3-Phospho-D-glyceroyl phosphate + proton + Nicotinamide adenine dinucleotide - reduced  (cytosol)
   Genes: 1169316.3.2226_11.peg
   Rhea 10303; KEGG R01061; MetaNetX MNXR100040

8. Acylphosphatase, EC 3.6.1.7
   3-Phospho-D-glyceroyl phosphate + Water → 3-Phospho-D-glycerate + proton + hydrogenphosphate  (cytosol)
   Genes: WAU_RS16000
   KEGG R01515; MetaNetX MNXR95410

9. Phosphoglycerate Kinase, EC 2.7.2.3
   3-Phospho-D-glycerate + ATP ⇌ 3-Phospho-D-glyceroyl phosphate + ADP  (cytosol)
   Genes: 1169316.3.3717_30.peg
   Rhea 14804; KEGG R01512; MetaNetX MNXR102538

10. Diphosphoglyceromutase, EC 5.4.2.4
   3-Phospho-D-glyceroyl phosphate ⇌ 2,3-bisphosphonato-D-glycerate(5-) + proton  (cytosol)
   Genes: WAU_RS10730
   MetaNetX MNXR97765

11. Phosphoglycerate Mutase, EC 5.4.2.1, 5.4.2.11, 5.4.2.12
   D-Glycerate 2-phosphate ⇌ 3-Phospho-D-glycerate  (cytosol)
   Genes: 1169316.3.1438_33.peg or 1169316.3.717_33.peg
   Rhea 15904; KEGG R01518; MetaNetX MNXR102547

12. Fructose-Bisphosphatase, EC 3.1.3.11
   D-Fructose 1,6-bisphosphate + Water → D-Fructose 6-phosphate + hydrogenphosphate  (cytosol)
   Genes: 1169316.3.3726_10.peg or 1169316.3.458_8.peg or 1169316.3.4907_10.peg
   MetaNetX MNXR99465

13. Glucose-6-Phosphate Isomerase, EC 5.3.1.9
   D-Glucose 6-phosphate ⇌ D-Fructose 6-phosphate  (cytosol)
   Genes: 1169316.3.141_27.peg
   MetaNetX MNXR102535

14. phosphoglucomutase, EC 5.4.2.2
   beta D-Glucose 1-phosphate ⇌ beta-D-glucose 6-phosphate  (cytosol)
   Genes: (WP_000775761.1 or WAU_RS13860) or (WAU_RS13860 or WP_000775761.1)
   MetaNetX MNXR6562

15. Phosphoglucomutase, EC 5.4.2.2, 5.4.2.5, 5.4.2.8
   D-Glucose 1-phosphate ⇌ D-Glucose 6-phosphate  (cytosol)
   Genes: (WP_001295873.1 or WAU_RS17495) or (WP_000775761.1 or WAU_RS13860)
   KEGG R08639; MetaNetX MNXR102548

16. Salicin 6 phosphate glucohydrolase, EC 3.2.1.86
   Water + Salicin 6-phosphate → 2-(Hydroxymethyl)phenol + beta-D-glucose 6-phosphate  (cytosol)
   Genes: WAU_RS07675 or (WAU_RS06640 or WP_001513928.1 or WP_000643257.1 or WP_000012592.1 or WAU_RS01975 or WAU_RS13160 or WP_001350137.1 or WP_000078750.1) or (WAU_RS06640 or WP_001513928.1 or WP_000643257.1 or WP_000012592.1 or WAU_RS01975 or WAU_RS13160 or WP_001350137.1 or WP_000078750.1)
   MetaNetX MNXR54928

17. Arbutin 6-phosphate glucohydrolase, EC 3.2.1.86
   Arbutin 6-phosphate + Water → D-Glucose 6-phosphate + Hydroquinone  (cytosol)
   Genes: WP_000643257.1 or WAU_RS13160 or WP_000012592.1 or WAU_RS01975 or WP_001350137.1 or WP_000078750.1 or WAU_RS06640 or WP_001513928.1
   MetaNetX MNXR80352

18. Arbutin 6-phosphate glucohydrolase, EC 3.2.1.86
   Arbutin 6-phosphate + Water → beta-D-glucose 6-phosphate + Hydroquinone  (cytosol)
   Genes: WAU_RS07675 or (WP_000643257.1 or WP_000012592.1 or WAU_RS01975 or WAU_RS13160 or WP_001350137.1 or WP_000078750.1 or WAU_RS06640 or WP_001513928.1) or (WP_000012592.1 or WAU_RS01975 or WAU_RS13160 or WP_000643257.1 or WP_001350137.1 or WP_000078750.1 or WAU_RS06640 or WP_001513928.1)
   MetaNetX MNXR79708

19. alpha-D-Hexose 1-phosphate 1,6-phosphomutase
   alpha-D-Hexose 1-phosphate ⇌ alpha-D-Hexose 6-phosphate  (cytosol)
   Genes: WP_000775761.1 or WAU_RS13860

20. alcohol dehydrogenase (ethanol), EC 1.1.1.1, 1.1.1.71
   Ethanol + Nicotinamide adenine dinucleotide ⇌ Acetaldehyde + proton + Nicotinamide adenine dinucleotide - reduced  (cytosol)
   Genes: (WAU_RS18985 or WP_001350789.1 or WAU_RS21645 or WP_000645197.1 or WP_000737377.1 or WAU_RS01155 or WP_000234743.1 or WAU_RS14480 or WAU_RS17555 or WP_001058819.1 or WAU_RS13360 or WP_000135343.1 or WAU_RS02615) or (WP_000135343.1 or WAU_RS02615 or WAU_RS17555 or WP_001058819.1 or WAU_RS13360 or WAU_RS14480 or WP_000234743.1 or WP_000737377.1 or WAU_RS01155 or WAU_RS21645 or WP_000645197.1 or WAU_RS18985 or WP_001350789.1)
   Rhea 25293; KEGG R00754; MetaNetX MNXR95725

21. Aldehyde Dehydrogenase (Acetaldehyde, NAD), EC 1.2.1.3, 1.2.1.5
   Acetaldehyde + Water + Nicotinamide adenine dinucleotide → Acetate + 2 proton + Nicotinamide adenine dinucleotide - reduced  (cytosol)
   Genes: WP_000153502.1 or WP_000115979.1 or WP_000183978.1 or WP_000997839.1
   Rhea 25297; KEGG R00710; MetaNetX MNXR95749

22. Acetyl Coenzyme A Synthetase, EC 6.2.1.1
   Acetate + ATP + Coenzyme A → Acetyl-CoA + AMP + Diphosphate  (cytosol)
   Genes: WAU_RS23020 or WP_000078225.1
   Rhea 23179; KEGG R00235; MetaNetX MNXR95413

23. pyruvate dehydrogenase (dihydrolipoamide) reversible, EC 2.3.1.12
   S-Acetyldihydrolipoamide + Coenzyme A ⇌ Acetyl-CoA + dihydrolipoamide  (cytosol)
   Genes: WAU_RS20045
   MetaNetX MNXR55828

24. pyruvate dehydrogenase (dihydrolipoamide dehydrogenase), EC 1.8.1.4
   dihydrolipoamide + Nicotinamide adenine dinucleotide → proton + lipoamide + Nicotinamide adenine dinucleotide - reduced  (cytosol)
   Genes: WAU_RS20040 or WAU_RS23135 or WAU_RS20040 or WAU_RS19125
   MetaNetX MNXR55548

25. aldehyde dehydrogenase D glyceraldehyde NAD
   D-Glyceraldehyde + Water + Nicotinamide adenine dinucleotide → D-glycerate + 2 proton + Nicotinamide adenine dinucleotide - reduced  (cytosol)
   Genes: WP_000153502.1 or WP_000115979.1 or WP_000183978.1 or WP_000997839.1

26. 6-phospho-beta-glucosidase, EC 3.2.1.86
   6-Phospho-beta-D-glucosyl-(1,4)-D-glucose + Water → D-Glucose 6-phosphate + D-glucose  (cytosol)
   Genes: (WAU_RS06640 or WP_001513928.1 or WAU_RS13160 or WP_000012592.1 or WAU_RS01975 or WP_000643257.1 or WP_001350137.1 or WP_000078750.1) or (WP_000078750.1 or WP_001350137.1 or WP_000012592.1 or WAU_RS01975 or WAU_RS13160 or WP_000643257.1 or WP_001513928.1 or WAU_RS06640)
   MetaNetX MNXR93692

27. aldose 1-epimerase (glucose), reversible, EC 5.1.3.3
   beta D-glucose ⇌ D-glucose  (cytosol)
   Genes: (WAU_RS01140 or WAU_RS17245) or WAU_RS17230
   MetaNetX MNXR93728

28. Hexokinase (D-Glucose:ATP), EC 2.7.1.1, 2.7.1.2
   ATP + D-glucose → ADP + D-Glucose 6-phosphate + proton  (cytosol)
   Genes: WP_000170355.1 or WAU_RS09020
   Rhea 17828; KEGG R00299; MetaNetX MNXR100612

29. Enolase, EC 4.2.1.11
   D-Glycerate 2-phosphate ⇌ Water + Phosphoenolpyruvate  (cytosol)
   Genes: 1169316.3.3555_3.peg
   Rhea 10167; KEGG R00658; MetaNetX MNXR97932

30. Pyruvate Kinase, EC 2.7.1.40
   ADP + proton + Phosphoenolpyruvate → ATP + Pyruvate  (cytosol)
   Genes: 1169316.3.2444_36.peg or 1169316.3.2624_36.peg
   Rhea 18160; KEGG R00200; MetaNetX MNXR103371

31. L-Lactate Dehydrogenase, EC 1.1.1.27
   L-lactate + Nicotinamide adenine dinucleotide ⇌ proton + Nicotinamide adenine dinucleotide - reduced + Pyruvate  (cytosol)
   Genes: WAU_RS02545 or WAU_RS02545
   Rhea 23447; KEGG R00703; MetaNetX MNXR101040

32. phosphoenolpyruvate synthase, EC 2.7.9.2
   ATP + Water + Pyruvate → AMP + 2 proton + Phosphoenolpyruvate + hydrogenphosphate  (cytosol)
   Genes: WP_000069409.1 or WAU_RS12470
   MetaNetX MNXR4414

33. fructose-1-phosphate kinase, EC 2.7.1.56
   ATP + D-Fructose 1-phosphate → ADP + D-Fructose 1,6-bisphosphate + proton  (cytosol)
   Genes: (unknown gene and (WAU_RS10155 or WP_000091263.1)) or (WAU_RS17240 or WP_000053414.1)
   MetaNetX MNXR2301

34. Glucose-1-phosphatase, irreversible
   D-Glucose 1-phosphate + Water → D-glucose + hydrogenphosphate  (cytosol)
   Genes: WAU_RS15875 or WAU_RS15870

35. glucose-1-phosphate adenylyltransferase, EC 2.7.7.27
   ATP + D-Glucose 1-phosphate + proton → ADP alpha-D-glucoside(2-) + Diphosphate  (cytosol)
   Genes: (WAU_RS03445 or WP_000253971.1) and unknown gene
   MetaNetX MNXR33815

36. ATPD-glucose 6-phosphotransferase, EC 2.7.1.1
   ATP + beta D-glucose → ADP + beta-D-glucose 6-phosphate + proton  (cytosol)
   Genes: WAU_RS09020 or WP_000170355.1
   MetaNetX MNXR5673

37. 3-Phospho-D-erythronate hydro-lyase
   3-Phospho-D-erythronate ⇌ Water + Phosphoenol-4-deoxy-3-tetrulosonate  (cytosol)
   Genes: WP_001255587.1 or WAU_RS09690

38. Phosphofructokinase, EC 2.7.1.11
   ATP + D-Tagatose 6-phosphate → ADP + proton + D-Tagatose 1,6-biphosphate  (cytosol)
   Genes: ((WP_000091263.1 or WAU_RS10155) and unknown gene) or WAU_RS00970 or (WAU_RS17240 or WP_000053414.1)
   MetaNetX MNXR4173

Subsystem: Glycolysis/gluconeogenesis